# Cardiolipin Biosynthesis CL(16:0/16:0/18:0/20:3(8Z,11Z,14Z)) (SMP0083392, PW084410)

Organism: Caenorhabditis elegans
Category: Metabolic

## Steps
1. NADH + Dihydroxyacetone phosphate + Hydrogen Ion => NAD + Glycerol 3-phosphate; enzyme: Glycerol-3-phosphate dehydrogenase [NAD(+)], cytoplasmic (gpdh-2)
2. Palmityl-CoA + Glycerol 3-phosphate => Coenzyme A + LPA(16:0/0:0); enzyme: Probable glycerol-3-phosphate acyltransferase, mitochondrial (acl-6)
3. Palmityl-CoA + LPA(16:0/0:0) => Coenzyme A + PA(16:0/16:0); enzyme: Putative 1-acyl-sn-glycerol-3-phosphate acyltransferase acl-1 (acl-1)
4. Transport: PA(16:0/16:0) [Mitochondrial Outer Membrane] => PA(16:0/16:0) [Mitochondrial Inner Membrane]
5. Cytidine triphosphate + PA(16:0/16:0) => Pyrophosphate + CDP-DG(16:0/16:0); enzyme: Phosphatidate cytidylyltransferase (cdgs-1); EC 2.7.7.41
6. Glycerol 3-phosphate + CDP-DG(16:0/16:0) => Cytidine monophosphate + PGP(16:0/16:0); enzyme: CDP-diacylglycerol--glycerol-3-phosphate 3-phosphatidyltransferase (pgs-1); EC 2.7.8.5
7. Water + PGP(16:0/16:0) => PG(16:0/16:0) + Phosphate; enzyme: Uncharacterized protein (F13D11.3)
8. PG(16:0/16:0) + CDP-DG(18:0/20:3(8Z,11Z,14Z)) => Cytidine monophosphate + CL(16:0/16:0/18:0/20:3(8Z,11Z,14Z)); enzyme: Probable cardiolipin synthase (CMP-forming) (crls-1)

## Linked pathways
Glycolysis via Dihydroxyacetone phosphate

## Proteins
Probable glycerol-3-phosphate dehydrogenase 2 (gpdh-2, P34517); Probable cardiolipin synthase (CMP-forming) (crls-1, O01916); Uncharacterized protein (F13D11.3, Q19388); CDP-diacylglycerol--glycerol-3-phosphate 3-phosphatidyltransferase (pgs-1, Q9BL79); Phosphatidate cytidylyltransferase (cdgs-1, P53439); Putative 1-acyl-sn-glycerol-3-phosphate acyltransferase acl-1 (acl-1, Q93841); Probable glycerol-3-phosphate acyltransferase, mitochondrial (acl-6, Q22949)

## Metabolites
CDP-DG(16:0/16:0); CDP-DG(18:0/20:3(8Z,11Z,14Z)); CL(16:0/16:0/18:0/20:3(8Z,11Z,14Z)); Coenzyme A; Cytidine monophosphate; Cytidine triphosphate; Dihydroxyacetone phosphate; Glycerol 3-phosphate; Hydrogen Ion; LPA(16:0/0:0); NAD; NADH; PA(16:0/16:0); PG(16:0/16:0); PGP(16:0/16:0); Palmityl-CoA; Phosphate; Pyrophosphate; Water

## Description
Cardiolipin (CL) is an important component of the inner mitochondrial membrane where it constitutes about 20% of the total lipid composition. It is essential for the optimal function of numerous enzymes that are involved in mitochondrial energy metabolism (Wikipedia). Cardiolipin biosynthesis occurs mainly in the mitochondria, but there also exists an alternative synthesis route for CDP-diacylglycerol that takes place in the endoplasmic reticulum. This second route may supplement this pathway. All membrane-localized enzymes are coloured dark green in the image. First, dihydroxyacetone phosphate (or glycerone phosphate) from glycolysis is used by the cytosolic enzyme glycerol-3-phosphate dehydrogenase [NAD(+)] to synthesize sn-glycerol 3-phosphate. Second, the mitochondrial outer membrane enzyme glycerol-3-phosphate acyltransferase esterifies an acyl-group to the sn-1 position of sn-glycerol 3-phosphate to form 1-acyl-sn-glycerol 3-phosphate (lysophosphatidic acid or LPA). Third, the enzyme 1-acyl-sn-glycerol-3-phosphate acyltransferase converts LPA into phosphatidic acid (PA or 1,2-diacyl-sn-glycerol 3-phosphate) by esterifying an acyl-group to the sn-2 position of the glycerol backbone. PA is then transferred to the inner mitochondrial membrane to continue cardiolipin synthesis. Fourth, magnesium-dependent phosphatidate cytidylyltransferase catalyzes the conversion of PA into CDP-diacylglycerol. Fifth, CDP-diacylglycerol--glycerol-3-phosphate 3-phosphatidyltransferase synthesizes phosphatidylglycerophosphate (PGP). Sixth, phosphatidylglycerophosphatase and protein-tyrosine phosphatase dephosphorylates PGP to form phosphatidylglycerol (PG). Last, cardiolipin synthase catalyzes the synthesis of cardiolipin by transferring a phosphatidyl group from a second CDP-diacylglycerol to PG.